Glycine, serine and threonine metabolism in Roseburia intestinalis
Subsystem of 166486.0 (lanl/friendlyNets), a genome-scale metabolic model of Roseburia intestinalis. It holds 18 reactions and 19 genes.
The model file names no subsystems; reactions are grouped by the subsystem or pathway that their identifiers have in BiGG, VMH, KEGG or MetaCyc, so a group may be only a fragment of its pathway.

reaction | equation | compartment | EC | gene rule | PMID
rxn00337_c0: ATP:L-aspartate 4-phosphotransferase | ATP + L-Aspartate <=> 4-Phospho-L-aspartate + ADP | cytosol | 2.7.2.4 | UQT31259.1 | -
rxn01643_c0: L-Aspartate-4-semialdehyde:NADP+ oxidoreductase (phosphorylating) | NADPH + H+ + 4-Phospho-L-aspartate => NADP + Phosphate + L-Aspartate4-semialdehyde | cytosol | 1.2.1.11 | UQT32252.1 | -
rxn01301_c0: L-Homoserine:NAD+ oxidoreductase | L-Homoserine + NAD <=> NADH + H+ + L-Aspartate4-semialdehyde | cytosol | 1.1.1.3 | UQT31163.1 | -
rxn01302_c0: L-Homoserine:NADP+ oxidoreductase | NADP + L-Homoserine <=> NADPH + H+ + L-Aspartate4-semialdehyde | cytosol | 1.1.1.3 | UQT31163.1 | -
rxn01102_c0: ATP:(R)-glycerate 3-phosphotransferase | Glycerate + ATP => 3-Phosphoglycerate + ADP + H+ | cytosol | 2.7.1.31 | UQT29388.1 | -
rxn01101_c0: 3-Phospho-D-glycerate:NAD+ 2-oxidoreductase | NAD + 3-Phosphoglycerate <=> 3-Phosphonooxypyruvate + NADH + H+ | cytosol | 1.1.1.95 | UQT30416.1 or UQT29433.1 | -
rxn02914_c0: 3-Phosphoserine:2-oxoglutarate aminotransferase | 2-Oxoglutarate + phosphoserine <=> L-Glutamate + 3-Phosphonooxypyruvate | cytosol | 2.6.1.52 | UQT29434.1 | -
rxn01300_c0: ATP:L-homoserine O-phosphotransferase | ATP + L-Homoserine => O-Phospho-L-homoserine + ADP + H+ | cytosol | 2.7.1.39 | UQT29662.1 | -
rxn01069_c0: O-phospho-L-homoserine phosphate-lyase (adding water;L-threonine-forming) | H2O + O-Phospho-L-homoserine => Phosphate + L-Threonine | cytosol | 4.2.3.1, 4.2.99.2 | UQT28961.1 | -
rxn00737_c0: L-threonine ammonia-lyase (2-oxobutanoate-forming) | L-Threonine => 2-Oxobutyrate + NH3 | cytosol | 4.3.1.19 | UQT29677.1 | -
rxn00541_c0: L-threonine acetaldehyde-lyase (glycine-forming) | L-Threonine <=> Glycine + Acetaldehyde | cytosol | 4.1.2.5 | UQT32053.1 | -
rxn00692_c0: 5,10-Methylenetetrahydrofolate:glycine hydroxymethyltransferase | H2O + Glycine + 5-10-Methylenetetrahydrofolate <=> Tetrahydrofolate + L-Serine | cytosol | 2.1.2.1 | UQT31453.1 | -
rxn00165_c0: L-serine ammonia-lyase | L-Serine => Pyruvate + NH3 | cytosol | 4.2.1.13, 4.3.1.17, 4.3.1.19 | (UQT30962.1 and UQT30963.1) or UQT29677.1 | -
rxn00422_c0: L-Serine:pyruvate aminotransferase | Pyruvate + L-Serine <=> Hydroxypyruvate + L-Alanine | cytosol | 2.6.1.51 | UQT31770.1 | -
rxn01964_c0: L-serine hydro-lyase [adding 1-C-(indol-3-yl)glycerol 3-phosphate; L-tryptophan and glyceraldehyde-3-phosphate-forming] | L-Serine + Indoleglycerol phosphate => H2O + L-Tryptophan + Glyceraldehyde3-phosphate | cytosol | 4.2.1.20 | UQT32051.1 and UQT32052.1 | -
rxn04142_c0: L-Allothreonine acetaldehyde-lyase | L-Allothreonine <=> Glycine + Acetaldehyde | cytosol | 4.1.2.48, 4.1.2.49, 4.1.2.5 | UQT32053.1 | -
rxn00420_c0: O-phospho-L-serine phosphohydrolase | phosphoserine + H2O => Phosphate + L-Serine | cytosol | 3.1.3.3 | UQT29662.1 or UQT30195.1 | -
rxn10770_c0: choline dehydrogenase | NAD + Choline <=> Betaine aldehyde + NADH + H+ | cytosol | 1.1.1.1 | UQT31745.1 | -

Genes: UQT30962.1, UQT30963.1, UQT29677.1, UQT31259.1, UQT29388.1, UQT31453.1, UQT31163.1, UQT32252.1, UQT31770.1, UQT29662.1, UQT30195.1, UQT28961.1, UQT30416.1, UQT29433.1, UQT32053.1, UQT31745.1, UQT32051.1, UQT32052.1, UQT29434.1